A KEGG organism pathway
Organism: Nocardia mangyaensis (Prokaryotes > Bacteria > Actinomycetota > Nocardia) (part 3 of 3)
Projected from a reference pathway through KEGG orthologs, so not all of it need apply to this organism.

## Further reactions
* N-Acetyl-L-glutamate 5-semialdehyde <=> N-Acetyl-L-glutamate 5-phosphate. N-Acetyl-L-glutamate 5-semialdehyde + Orthophosphate + NADP+ <=> N-Acetyl-L-glutamate 5-phosphate + NADPH + H+ (R03443, EC 1.2.1.38). Catalysed by N-acetyl-gamma-glutamyl-phosphate reductase: BOX37_10040.
* L-Ornithine <=> Putrescine. L-Ornithine <=> Putrescine + CO2 (R00670, EC 4.1.1.17). Catalysed by ornithine decarboxylase: BOX37_17280, BOX37_20605.
* N-Methylputrescine <=> 1-Methylpyrrolinium. N-Methylputrescine + Oxygen + H+ <=> 1-Methylpyrrolinium + Hydrogen peroxide + Ammonia (R04027, EC 1.4.3.21). Catalysed by primary-amine oxidase: BOX37_13200.
* S-Adenosylmethioninamine + Putrescine <=> Spermidine. S-Adenosylmethioninamine + Putrescine <=> 5'-Methylthioadenosine + Spermidine (R01920, EC 2.5.1.16). Catalysed by spermidine synthase: BOX37_20610.
* sn-Glycerol 3-phosphate <=> Glycerone phosphate. sn-Glycerol 3-phosphate + NAD+ <=> Glycerone phosphate + NADH + H+ (R00842, EC 1.1.1.94). Catalysed by glycerol-3-phosphate dehydrogenase (NAD(P)+): BOX37_21870.
* sn-Glycerol 3-phosphate <=> Glycerone phosphate. sn-Glycerol 3-phosphate + NADP+ <=> Glycerone phosphate + NADPH + H+ (R00844, EC 1.1.1.94). Catalysed by glycerol-3-phosphate dehydrogenase (NAD(P)+): BOX37_21870.
* sn-Glycerol 3-phosphate <=> Glycerone phosphate. sn-Glycerol 3-phosphate + FAD <=> Glycerone phosphate + FADH2 (R00848, EC 1.1.5.3). Catalysed by glycerol-3-phosphate dehydrogenase: BOX37_04550, BOX37_04795, BOX37_06655.
* sn-Glycerol 3-phosphate <=> 1-Acyl-sn-glycerol 3-phosphate. sn-Glycerol 3-phosphate + Acyl-CoA <=> 1-Acyl-sn-glycerol 3-phosphate + CoA (R00851, EC 2.3.1.15). Catalysed by glycerol-3-phosphate O-acyltransferase: BOX37_02950.
* D-Ribulose 5-phosphate <=> D-Xylulose 5-phosphate (R01529, EC 5.1.3.1). Catalysed by ribulose-phosphate 3-epimerase: BOX37_19115.
* 2-Polyprenyl-6-methoxy-1,4-benzoquinone <=> 2-Polyprenyl-3-methyl-6-methoxy-1,4-benzoquinone. 2-Polyprenyl-6-methoxy-1,4-benzoquinone + S-Adenosyl-L-methionine <=> 2-Polyprenyl-3-methyl-6-methoxy-1,4-benzoquinone + S-Adenosyl-L-homocysteine (R08774). Catalysed by demethylmenaquinone methyltransferase / 2-methoxy-6-polyprenyl-1,4-benzoquinol methylase: BOX37_29370.
* D-Fructose 6-phosphate <=> D-Fructose 1,6-bisphosphate. ATP + D-Fructose 6-phosphate <=> ADP + D-Fructose 1,6-bisphosphate (R00756, EC 2.7.1.11). Catalysed by ATP-dependent phosphofructokinase / diphosphate-dependent phosphofructokinase: BOX37_22245.
* D-Fructose 1,6-bisphosphate <=> Glycerone phosphate + D-Glyceraldehyde 3-phosphate (R01068, EC 4.1.2.13). Catalysed by fructose-bisphosphate aldolase, class II: BOX37_30820.
* D-Glyceraldehyde 3-phosphate <=> Glycerone phosphate (R01015, EC 5.3.1.1). Catalysed by triosephosphate isomerase (TIM): BOX37_19030.
* D-Glyceraldehyde 3-phosphate <=> 3-Phospho-D-glyceroyl phosphate. D-Glyceraldehyde 3-phosphate + Orthophosphate + NAD+ <=> 3-Phospho-D-glyceroyl phosphate + NADH + H+ (R01061, EC 1.2.1.12). Catalysed by glyceraldehyde 3-phosphate dehydrogenase (phosphorylating): BOX37_19040.
* D-Glyceraldehyde 3-phosphate + D-Fructose 6-phosphate <=> D-Erythrose 4-phosphate + D-Xylulose 5-phosphate. D-Fructose 6-phosphate + D-Glyceraldehyde 3-phosphate <=> D-Erythrose 4-phosphate + D-Xylulose 5-phosphate (R01067, EC 2.2.1.1). Catalysed by transketolase: BOX37_18970.
* D-Glyceraldehyde 3-phosphate + Sedoheptulose 7-phosphate <=> D-Xylulose 5-phosphate + D-Ribose 5-phosphate. Sedoheptulose 7-phosphate + D-Glyceraldehyde 3-phosphate <=> D-Ribose 5-phosphate + D-Xylulose 5-phosphate (R01641, EC 2.2.1.1). Catalysed by transketolase: BOX37_18970.
* D-Ribose 5-phosphate <=> 5-Phospho-alpha-D-ribose 1-diphosphate. ATP + D-Ribose 5-phosphate <=> AMP + 5-Phospho-alpha-D-ribose 1-diphosphate (R01049, EC 2.7.6.1). Catalysed by ribose-phosphate pyrophosphokinase: BOX37_27005.
* D-Ribose 5-phosphate <=> D-Ribulose 5-phosphate (R01056, EC 5.3.1.6). Catalysed by ribose 5-phosphate isomerase B: BOX37_06560.
* D-Glyceraldehyde 3-phosphate + Sedoheptulose 7-phosphate <=> D-Erythrose 4-phosphate + D-Fructose 6-phosphate. Sedoheptulose 7-phosphate + D-Glyceraldehyde 3-phosphate <=> D-Erythrose 4-phosphate + D-Fructose 6-phosphate (R08575, EC 2.2.1.2). Catalysed by transaldolase: BOX37_13105, BOX37_18975.
* D-Fructose 6-phosphate <=> D-Fructose 1,6-bisphosphate. D-Fructose 1,6-bisphosphate + H2O <=> D-Fructose 6-phosphate + Orthophosphate (R00762, EC 3.1.3.11). Catalysed by fructose-1,6-bisphosphatase I / sedoheptulose-1,7-bisphosphatase: BOX37_12210; fructose-1,6-bisphosphatase II: BOX37_25780.
* D-Fructose 6-phosphate <=> D-Fructose 1,6-bisphosphate. Diphosphate + D-Fructose 6-phosphate <=> Orthophosphate + D-Fructose 1,6-bisphosphate (R00764, EC 2.7.1.90). Catalysed by ATP-dependent phosphofructokinase / diphosphate-dependent phosphofructokinase: BOX37_22245.
* L-2-Aminoadipate <=> 2-Oxoadipate. L-2-Aminoadipate + 2-Oxoglutarate <=> 2-Oxoadipate + L-Glutamate (R01939, EC 2.6.1.39). Catalysed by 2-aminoadipate transaminase: BOX37_04775.
* 2-Oxoadipate <=> Glutaryl-CoA. 2-Oxoadipate + CoA + NAD+ <=> Glutaryl-CoA + CO2 + NADH + H+ (R01933, EC 1.2.1.-). Catalysed by dihydrolipoyl dehydrogenase: BOX37_20080, BOX37_30195.
* Glutaryl-CoA <=> Crotonoyl-CoA. Glutaryl-CoA + Electron-transferring flavoprotein <=> Crotonoyl-CoA + Reduced electron-transferring flavoprotein + CO2 (R02488, EC 1.3.8.6). Catalysed by glutaryl-CoA dehydrogenase: BOX37_25970.
* Indole <=> L-Tryptophan. L-Serine + Indole <=> L-Tryptophan + H2O (R00674, EC 4.2.1.20). Catalysed by tryptophan synthase alpha chain: BOX37_09600; tryptophan synthase beta chain: BOX37_09595.
* Urea <=> Urea-1-carboxylate. ATP + Urea + HCO3- <=> ADP + Orthophosphate + Urea-1-carboxylate (R00774, EC 6.3.4.6). Catalysed by urea/guanidine carboxylase: BOX37_01445, BOX37_28780.
* Urea-1-carboxylate <=> CO2. Urea-1-carboxylate + H2O <=> 2 CO2 + 2 Ammonia (R00005, EC 3.5.1.54). Catalysed by allophanate hydrolase: BOX37_01440.
* L-Arginine <=> L-Citrulline. L-Arginine + H2O <=> L-Citrulline + Ammonia (R00552, EC 3.5.3.6). Catalysed by arginine deiminase: BOX37_27145.
* Propanoyl-CoA <=> (S)-Methylmalonyl-CoA. ATP + Propanoyl-CoA + HCO3- <=> ADP + Orthophosphate + (S)-Methylmalonyl-CoA (R01859, EC 6.4.1.3). Catalysed by acetyl-CoA/propionyl-CoA/long-chain acyl-CoA carboxylase, biotin carboxylase, biotin carboxyl carrier protein: BOX37_04845; acetyl-CoA/propionyl-CoA carboxylase carboxyl transferase subunit: BOX37_07855; propionyl-CoA/long-chain acyl-CoA carboxylase carboxyl transferase subunit: BOX37_04870.
* Prephenate <=> 3-(4-Hydroxyphenyl)pyruvate. Prephenate + NAD+ <=> 3-(4-Hydroxyphenyl)pyruvate + CO2 + NADH + H+ (R01728, EC 1.3.1.12). Catalysed by prephenate dehydrogenase: BOX37_01090.
* Isocitrate <=> Oxalosuccinate. Isocitrate + NADP+ <=> Oxalosuccinate + NADPH + H+ (R01899, EC 1.1.1.42). Catalysed by isocitrate dehydrogenase: BOX37_04520.
* Oxalosuccinate <=> 2-Oxoglutarate. Oxalosuccinate <=> 2-Oxoglutarate + CO2 (R00268, EC 1.1.1.42). Catalysed by isocitrate dehydrogenase: BOX37_04520.
* (S)-Malate <=> Oxaloacetate. (S)-Malate + Quinone <=> Oxaloacetate + Hydroquinone (R00361, EC 1.1.5.4). Catalysed by malate dehydrogenase (quinone): BOX37_12015, BOX37_21230.
* (S)-Malate <=> Fumarate. (S)-Malate <=> Fumarate + H2O (R01082, EC 4.2.1.2). Catalysed by fumarate hydratase, class I: BOX37_11285; fumarate hydratase, class II: aspA (BOX37_25785).
* D-Glucose 1-phosphate <=> alpha-D-Glucose 6-phosphate (R00959, EC 5.4.2.2). Catalysed by phosphoglucomutase: BOX37_23495.
* alpha-D-Glucose 6-phosphate <=> beta-D-Glucose 6-phosphate (R02739, EC 5.3.1.9). Catalysed by glucose-6-phosphate isomerase: BOX37_13110, BOX37_28645.
* beta-D-Glucose 6-phosphate <=> D-Glucono-1,5-lactone 6-phosphate. beta-D-Glucose 6-phosphate + NADP+ <=> D-Glucono-1,5-lactone 6-phosphate + NADPH + H+ (R02736, EC 1.1.1.363, 1.1.1.49). Catalysed by glucose-6-phosphate 1-dehydrogenase: BOX37_18980.
* D-Glucono-1,5-lactone 6-phosphate <=> 6-Phospho-D-gluconate. D-Glucono-1,5-lactone 6-phosphate + H2O <=> 6-Phospho-D-gluconate (R02035, EC 3.1.1.31). Catalysed by 6-phosphogluconolactonase: BOX37_18990.
* 6-Phospho-D-gluconate <=> D-Ribulose 5-phosphate. 6-Phospho-D-gluconate + NADP+ <=> D-Ribulose 5-phosphate + CO2 + NADPH + H+ (R01528, EC 1.1.1.44). Catalysed by 6-phosphogluconate dehydrogenase: BOX37_13115, BOX37_17720, BOX37_31395.
* 6-Phospho-D-gluconate <=> D-Ribulose 5-phosphate. 6-Phospho-D-gluconate + NAD+ <=> D-Ribulose 5-phosphate + CO2 + NADH + H+ (R10221, EC 1.1.1.343). Catalysed by 6-phosphogluconate dehydrogenase: BOX37_13115, BOX37_17720, BOX37_31395.
* beta-D-Glucose 6-phosphate <=> D-Glucono-1,5-lactone 6-phosphate. beta-D-Glucose 6-phosphate + NAD+ <=> D-Glucono-1,5-lactone 6-phosphate + NADH + H+ (R10907, EC 1.1.1.363). Catalysed by glucose-6-phosphate 1-dehydrogenase: BOX37_18980.
* alpha-D-Glucose 6-phosphate <=> beta-D-Fructose 6-phosphate (R02740, EC 5.3.1.9). Catalysed by glucose-6-phosphate isomerase: BOX37_13110, BOX37_28645.
* alpha-D-Glucose 6-phosphate <=> D-Fructose 6-phosphate (R13199, EC 5.3.1.9). Catalysed by glucose-6-phosphate isomerase: BOX37_13110, BOX37_28645.
* D-Glucose 1-phosphate <=> D-Glucose 6-phosphate (R08639, EC 5.4.2.2). Catalysed by phosphoglucomutase: BOX37_23495.
* D-Glucose 6-phosphate <=> D-Glucose. ATP + D-Glucose <=> ADP + D-Glucose 6-phosphate (R00299, EC 2.7.1.2). Catalysed by glucokinase: BOX37_26490; glucokinase: BOX37_08845, BOX37_29730.
* D-Gluconic acid <=> 6-Phospho-D-gluconate. ATP + D-Gluconic acid <=> ADP + 6-Phospho-D-gluconate (R01737, EC 2.7.1.12). Catalysed by gluconokinase: BOX37_15030.
* D-Glucose 6-phosphate <=> D-Fructose 6-phosphate (R00771, EC 5.3.1.9). Catalysed by glucose-6-phosphate isomerase: BOX37_13110, BOX37_28645.
* D-Glucose 6-phosphate <=> 1D-myo-Inositol 3-phosphate (R07324, EC 5.5.1.4). Catalysed by myo-inositol-1-phosphate synthase: BOX37_31875.
* 1D-myo-Inositol 3-phosphate <=> myo-Inositol. 1D-myo-Inositol 3-phosphate + H2O <=> myo-Inositol + Orthophosphate (R01187, EC 3.1.3.25). Catalysed by myo-inositol-1(or 4)-monophosphatase: BOX37_08355, BOX37_09515, BOX37_19750, BOX37_20480.
* Starch <=> D-Glucose 1-phosphate. Starch + Orthophosphate <=> Amylose + D-Glucose 1-phosphate (R02111, EC 2.4.1.1). Catalysed by glycogen phosphorylase: BOX37_25370.
* alpha,alpha-Trehalose <=> D-Glucose. alpha,alpha-Trehalose + H2O <=> 2 D-Glucose (R00010, EC 3.2.1.28). Catalysed by alpha,alpha-trehalase: BOX37_06935.
* L-Homoserine <=> O-Succinyl-L-homoserine. Succinyl-CoA + L-Homoserine <=> CoA + O-Succinyl-L-homoserine (R01777, EC 2.3.1.46). Catalysed by homoserine O-acetyltransferase/O-succinyltransferase: BOX37_04510.
* O-Succinyl-L-homoserine <=> Succinate + L-Cystathionine. O-Succinyl-L-homoserine + L-Cysteine <=> L-Cystathionine + Succinate (R03260, EC 2.5.1.48). Catalysed by cystathionine gamma-synthase: BOX37_25965.
* Succinate <=> Succinyl-CoA. ATP + Succinate + CoA <=> ADP + Orthophosphate + Succinyl-CoA (R00405, EC 6.2.1.5). Catalysed by succinyl-CoA synthetase alpha subunit: BOX37_28610; succinyl-CoA synthetase beta subunit: BOX37_28615.
* Succinate <=> Fumarate. Quinone + Succinate <=> Hydroquinone + Fumarate (R02164, EC 1.3.5.1). Catalysed by succinate dehydrogenase flavoprotein subunit: BOX37_04670, BOX37_32085; succinate dehydrogenase iron-sulfur subunit: BOX37_04665, BOX37_32090; succinate dehydrogenase cytochrome b subunit: BOX37_04680; succinate dehydrogenase membrane anchor subunit: BOX37_04675.
* L-Threonine <=> 2-Oxobutanoate. L-Threonine <=> 2-Oxobutanoate + Ammonia (R00996, EC 4.3.1.19). Catalysed by threonine dehydratase: BOX37_06375, BOX37_09285, BOX37_10150, BOX37_12405.
* beta-Citronellol <=> (R)-(+)-Citronellal. beta-Citronellol + NAD+ <=> (R)-(+)-Citronellal + NADH + H+ (R10125, EC 1.1.1.-). Catalysed by citronellol/citronellal dehydrogenase: BOX37_10410, BOX37_18515.
* Penicillin <=> 6-Aminopenicillanate. Penicillin + H2O <=> Carboxylate + 6-Aminopenicillanate (R02170, EC 3.5.1.11). Catalysed by penicillin G amidase: BOX37_17015.
* Penicillin <=> Penicilloic acid. Penicillin + H2O <=> Penicilloic acid (R06363, EC 3.5.2.6). Catalysed by beta-lactamase class A: BOX37_23320, BOX37_23330.
* Fe-coproporphyrin III <=> Coproporphyrin III. Fe-coproporphyrin III + 2 H+ <=> Coproporphyrin III + Fe2+ (R11329, EC 4.99.1.9). Catalysed by protoporphyrin/coproporphyrin ferrochelatase: BOX37_18740.
* Aminofructose 6-phosphate <=> Iminoerythrose 4-phosphate. Aminofructose 6-phosphate + D-Ribose 5-phosphate <=> Iminoerythrose 4-phosphate + Sedoheptulose 7-phosphate (R06590, EC 2.2.1.1). Catalysed by transketolase: BOX37_18970.
* Cadaverine <=> 5-Aminopentanal. Cadaverine + H2O + Oxygen <=> 5-Aminopentanal + Ammonia + Hydrogen peroxide (R06740, EC 1.4.3.21). Catalysed by primary-amine oxidase: BOX37_13200.
* AMP <=> ADP. ATP + AMP <=> 2 ADP (R00127, EC 2.7.4.3). Catalysed by adenylate kinase: BOX37_03910.
* IMP <=> 1-(5'-Phosphoribosyl)-5-formamido-4-imidazolecarboxamide. IMP + H2O <=> 1-(5'-Phosphoribosyl)-5-formamido-4-imidazolecarboxamide (R01127, EC 3.5.4.10). Catalysed by phosphoribosylaminoimidazolecarboxamide formyltransferase / IMP cyclohydrolase: BOX37_28590.
* IMP <=> Xanthosine 5'-phosphate. IMP + NAD+ + H2O <=> Xanthosine 5'-phosphate + NADH + H+ (R01130, EC 1.1.1.205). Catalysed by IMP dehydrogenase: BOX37_04405, BOX37_04410.
* Xanthosine 5'-phosphate <=> Xanthine. Xanthosine 5'-phosphate + Diphosphate <=> Xanthine + 5-Phospho-alpha-D-ribose 1-diphosphate (R02142, EC 2.4.2.8). Catalysed by hypoxanthine phosphoribosyltransferase: BOX37_01780.
* Xanthosine 5'-phosphate <=> Xanthosine. Xanthosine 5'-phosphate + H2O <=> Xanthosine + Orthophosphate (R02719, EC 3.1.3.5). Catalysed by 5'-nucleotidase: BOX37_30610; 5'/3'-nucleotidase: BOX37_10850.
* Xanthosine <=> Xanthine. Xanthosine + H2O <=> Xanthine + D-Ribose (R02143, EC 3.2.2.1). Catalysed by purine nucleosidase: BOX37_16780.
* Xanthosine <=> Xanthine. Xanthosine + Orthophosphate <=> Xanthine + alpha-D-Ribose 1-phosphate (R02297, EC 2.4.2.1). Catalysed by purine-nucleoside phosphorylase: BOX37_04735; purine/pyrimidine-nucleoside phosphorylase: BOX37_08630.
* Sulfate <=> Adenylyl sulfate. ATP + Sulfate <=> Diphosphate + Adenylyl sulfate (R00529, EC 2.7.7.4). Catalysed by bifunctional enzyme CysN/CysC: BOX37_16515; sulfate adenylyltransferase subunit 1: BOX37_07030; sulfate adenylyltransferase subunit 2: BOX37_07035, BOX37_16510.
* L-Asparagine <=> L-Aspartate. ATP + L-Aspartate + L-Glutamine + H2O <=> AMP + Diphosphate + L-Asparagine + L-Glutamate (R00578, EC 6.3.5.4). Catalysed by asparagine synthase (glutamine-hydrolysing): BOX37_08810, BOX37_13305, BOX37_22220.
* Ethanol <=> Acetaldehyde. Ethanol + NADP+ <=> Acetaldehyde + NADPH + H+ (R00746, EC 1.1.1.2). Catalysed by alcohol dehydrogenase (NADP+): BOX37_29940.
* Ethanol <=> Acetaldehyde. Ethanol + NAD+ <=> Acetaldehyde + NADH + H+ (R00754, EC 1.1.1.1). Catalysed by S-(hydroxymethyl)glutathione dehydrogenase / alcohol dehydrogenase: BOX37_07575; alcohol dehydrogenase, propanol-preferring: BOX37_13970, BOX37_16160, BOX37_24075.
* 5-Phosphoribosylamine <=> 5-Phospho-alpha-D-ribose 1-diphosphate. 5-Phosphoribosylamine + Diphosphate + L-Glutamate <=> L-Glutamine + 5-Phospho-alpha-D-ribose 1-diphosphate + H2O (R01072, EC 2.4.2.14). Catalysed by amidophosphoribosyltransferase: BOX37_02725.
* L-Leucine <=> 4-Methyl-2-oxopentanoate. L-Leucine + 2-Oxoglutarate <=> 4-Methyl-2-oxopentanoate + L-Glutamate (R01090, EC 2.6.1.42). Catalysed by branched-chain amino acid aminotransferase: BOX37_01430, BOX37_08760.
* Butanoyl-CoA <=> Crotonoyl-CoA. Butanoyl-CoA + FAD <=> FADH2 + Crotonoyl-CoA (R01175, EC 1.3.3.6, 1.3.8.7). Catalysed by acyl-CoA oxidase: BOX37_15340, BOX37_28235; acyl-CoA dehydrogenase: BOX37_00055, BOX37_02030, BOX37_10430, BOX37_14560, BOX37_15480, BOX37_17125, BOX37_18385, BOX37_18410, BOX37_21100, BOX37_23755, BOX37_30510.
* beta-D-Glucose <=> beta-D-Glucose 6-phosphate. ATP + beta-D-Glucose <=> ADP + beta-D-Glucose 6-phosphate (R01600, EC 2.7.1.2). Catalysed by glucokinase: BOX37_26490; glucokinase: BOX37_08845, BOX37_29730.
* beta-D-Glucose <=> beta-D-Glucose 6-phosphate. Polyphosphate + beta-D-Glucose <=> Polyphosphate + beta-D-Glucose 6-phosphate (R02187, EC 2.7.1.63). Catalysed by polyphosphate glucokinase: BOX37_20485.
* Apo-[acyl-carrier protein] <=> Acyl-carrier protein. CoA + Apo-[acyl-carrier protein] <=> Adenosine 3',5'-bisphosphate + Acyl-carrier protein (R01625, EC 2.7.8.7). Catalysed by holo-[acyl-carrier protein] synthase: BOX37_06085; enterobactin synthetase component D / holo-[acyl-carrier protein] synthase: BOX37_21045.
* alpha-D-Glucose <=> alpha-D-Glucose 6-phosphate. ATP + alpha-D-Glucose <=> ADP + alpha-D-Glucose 6-phosphate (R01786, EC 2.7.1.2). Catalysed by glucokinase: BOX37_26490; glucokinase: BOX37_08845, BOX37_29730.
* (S)-3-Hydroxybutanoyl-CoA <=> Acetoacetyl-CoA. (S)-3-Hydroxybutanoyl-CoA + NAD+ <=> Acetoacetyl-CoA + NADH + H+ (R01975, EC 1.1.1.35). Catalysed by 3-hydroxyacyl-CoA dehydrogenase: BOX37_20820; 3-hydroxyacyl-CoA dehydrogenase / enoyl-CoA hydratase / 3-hydroxybutyryl-CoA epimerase: BOX37_01270, BOX37_15490.
* alpha-D-Glucose <=> alpha-D-Glucose 6-phosphate. Polyphosphate + alpha-D-Glucose <=> Polyphosphate + alpha-D-Glucose 6-phosphate (R02189, EC 2.7.1.63). Catalysed by polyphosphate glucokinase: BOX37_20485.
* N-Acetylornithine <=> N-Acetyl-L-glutamate 5-semialdehyde. N-Acetylornithine + 2-Oxoglutarate <=> N-Acetyl-L-glutamate 5-semialdehyde + L-Glutamate (R02283, EC 2.6.1.11). Catalysed by acetylornithine/N-succinyldiaminopimelate aminotransferase: BOX37_10055.
* Prunasin <=> Mandelonitrile. Prunasin + H2O <=> Mandelonitrile + D-Glucose (R02558, EC 3.2.1.21). Catalysed by beta-glucosidase: BOX37_05705, BOX37_14415; beta-glucosidase: BOX37_14120, BOX37_14330, BOX37_16445.
* Long-chain acyl-CoA <=> Long-chain alcohol. Long-chain acyl-CoA + 2 NADPH + 2 H+ <=> Long-chain alcohol + 2 NADP+ + CoA (R10104, EC 1.2.1.84). Catalysed by alcohol-forming fatty acyl-CoA reductase: BOX37_15250.
* Long-chain alcohol <=> Wax ester. Long-chain acyl-CoA + Long-chain alcohol <=> CoA + Wax ester (R13459, EC 2.3.1.75). Catalysed by wax synthase / diacylglycerol O-acyltransferase: BOX37_07350, BOX37_16985, BOX37_24540, BOX37_32010.
* Prunasin <=> Amygdalin. Prunasin + D-Glucose <=> Amygdalin + H2O (R02985, EC 3.2.1.21). Catalysed by beta-glucosidase: BOX37_05705, BOX37_14415; beta-glucosidase: BOX37_14120, BOX37_14330, BOX37_16445.
* (S)-3-Hydroxybutanoyl-CoA <=> Crotonoyl-CoA. (S)-3-Hydroxybutanoyl-CoA <=> Crotonoyl-CoA + H2O (R03026, EC 4.2.1.17). Catalysed by enoyl-CoA hydratase: BOX37_05160, BOX37_22985; 3-hydroxyacyl-CoA dehydrogenase / enoyl-CoA hydratase / 3-hydroxybutyryl-CoA epimerase: BOX37_01270, BOX37_15490.
* (S)-2-Methylbutanoyl-CoA <=> 2-Methylbut-2-enoyl-CoA. (S)-2-Methylbutanoyl-CoA + Acceptor <=> 2-Methylbut-2-enoyl-CoA + Reduced acceptor (R03172, EC 1.3.8.5, 1.3.8.7). Catalysed by acyl-CoA dehydrogenase: BOX37_00055, BOX37_02030, BOX37_10430, BOX37_14560, BOX37_15480, BOX37_17125, BOX37_18385, BOX37_18410, BOX37_21100, BOX37_23755, BOX37_30510; short-chain 2-methylacyl-CoA dehydrogenase: BOX37_28920.
* Links (S)-2-Methylbutanoyl-CoA and CoA. (S)-2-Methylbutanoyl-CoA + Enzyme N6-(dihydrolipoyl)lysine <=> CoA + [Dihydrolipoyllysine-residue (2-methylpropanoyl)transferase] S-(2-methylbutanoyl)dihydrolipoyllysine (R03174, EC 2.3.1.168). Catalysed by 2-oxoisovalerate dehydrogenase E2 component (dihydrolipoyl transacylase): BOX37_05065.
* 5-Phosphoribosylamine <=> 5'-Phosphoribosylglycinamide. ATP + 5-Phosphoribosylamine + Glycine <=> ADP + Orthophosphate + 5'-Phosphoribosylglycinamide (R04144, EC 6.3.4.13). Catalysed by phosphoribosylamine---glycine ligase: BOX37_02570.
* 5'-Phosphoribosylglycinamide <=> 5'-Phosphoribosyl-N-formylglycinamide. 10-Formyltetrahydrofolate + 5'-Phosphoribosylglycinamide <=> Tetrahydrofolate + 5'-Phosphoribosyl-N-formylglycinamide (R04325, EC 2.1.2.2). Catalysed by phosphoribosylglycinamide formyltransferase 1: BOX37_28595.
* 5'-Phosphoribosyl-N-formylglycinamide <=> 2-(Formamido)-N1-(5'-phosphoribosyl)acetamidine. ATP + 5'-Phosphoribosyl-N-formylglycinamide + L-Glutamine + H2O <=> ADP + Orthophosphate + 2-(Formamido)-N1-(5'-phosphoribosyl)acetamidine + L-Glutamate (R04463, EC 6.3.5.3). Catalysed by phosphoribosylformylglycinamidine synthase subunit PurS: BOX37_02645; phosphoribosylformylglycinamidine synthase subunit PurQ / glutaminase: BOX37_02650; phosphoribosylformylglycinamidine synthase subunit PurL: BOX37_02675.
* 2-(Formamido)-N1-(5'-phosphoribosyl)acetamidine <=> Aminoimidazole ribotide. ATP + 2-(Formamido)-N1-(5'-phosphoribosyl)acetamidine <=> ADP + Orthophosphate + Aminoimidazole ribotide (R04208, EC 6.3.3.1). Catalysed by phosphoribosylformylglycinamidine cyclo-ligase: BOX37_02730.
* Aminoimidazole ribotide <=> 5-Carboxyamino-1-(5-phospho-D-ribosyl)imidazole. ATP + Aminoimidazole ribotide + HCO3- <=> ADP + Orthophosphate + 5-Carboxyamino-1-(5-phospho-D-ribosyl)imidazole (R07404, EC 6.3.4.18). Catalysed by 5-(carboxyamino)imidazole ribonucleotide synthase: BOX37_04905.
* 5-Carboxyamino-1-(5-phospho-D-ribosyl)imidazole <=> 1-(5-Phospho-D-ribosyl)-5-amino-4-imidazolecarboxylate (R07405, EC 5.4.99.18). Catalysed by 5-(carboxyamino)imidazole ribonucleotide mutase: BOX37_04910.
* 1-(5-Phospho-D-ribosyl)-5-amino-4-imidazolecarboxylate <=> 1-(5'-Phosphoribosyl)-5-amino-4-(N-succinocarboxamide)-imidazole. ATP + 1-(5-Phospho-D-ribosyl)-5-amino-4-imidazolecarboxylate + L-Aspartate <=> ADP + Orthophosphate + 1-(5'-Phosphoribosyl)-5-amino-4-(N-succinocarboxamide)-imidazole (R04591, EC 6.3.2.6). Catalysed by phosphoribosylaminoimidazole-succinocarboxamide synthase: BOX37_06500.
* 1-(5'-Phosphoribosyl)-5-amino-4-(N-succinocarboxamide)-imidazole <=> 1-(5'-Phosphoribosyl)-5-amino-4-imidazolecarboxamide. 1-(5'-Phosphoribosyl)-5-amino-4-(N-succinocarboxamide)-imidazole <=> Fumarate + 1-(5'-Phosphoribosyl)-5-amino-4-imidazolecarboxamide (R04559, EC 4.3.2.2). Catalysed by adenylosuccinate lyase: BOX37_02590.
* 1-(5'-Phosphoribosyl)-5-amino-4-imidazolecarboxamide <=> 1-(5'-Phosphoribosyl)-5-formamido-4-imidazolecarboxamide. 10-Formyltetrahydrofolate + 1-(5'-Phosphoribosyl)-5-amino-4-imidazolecarboxamide <=> Tetrahydrofolate + 1-(5'-Phosphoribosyl)-5-formamido-4-imidazolecarboxamide (R04560, EC 2.1.2.3). Catalysed by phosphoribosylaminoimidazolecarboxamide formyltransferase / IMP cyclohydrolase: BOX37_28590.
* (2S,3S)-3-Hydroxy-2-methylbutanoyl-CoA <=> 2-Methylacetoacetyl-CoA. (2S,3S)-3-Hydroxy-2-methylbutanoyl-CoA + NAD+ <=> 2-Methylacetoacetyl-CoA + NADH + H+ (R04203, EC 1.1.1.35). Catalysed by 3-hydroxyacyl-CoA dehydrogenase: BOX37_20820; 3-hydroxyacyl-CoA dehydrogenase / enoyl-CoA hydratase / 3-hydroxybutyryl-CoA epimerase: BOX37_01270, BOX37_15490.
* (2S,3S)-3-Hydroxy-2-methylbutanoyl-CoA <=> 2-Methylbut-2-enoyl-CoA. (2S,3S)-3-Hydroxy-2-methylbutanoyl-CoA <=> 2-Methylbut-2-enoyl-CoA + H2O (R04204, EC 4.2.1.17). Catalysed by enoyl-CoA hydratase: BOX37_05160, BOX37_22985; 3-hydroxyacyl-CoA dehydrogenase / enoyl-CoA hydratase / 3-hydroxybutyryl-CoA epimerase: BOX37_01270, BOX37_15490.
* 2-Octaprenyl-6-methoxy-1,4-benzoquinone <=> 2-Octaprenyl-3-methyl-6-methoxy-1,4-benzoquinone. 2-Octaprenyl-6-methoxy-1,4-benzoquinone + S-Adenosyl-L-methionine <=> 2-Octaprenyl-3-methyl-6-methoxy-1,4-benzoquinone + S-Adenosyl-L-homocysteine (R04990). Catalysed by demethylmenaquinone methyltransferase / 2-methoxy-6-polyprenyl-1,4-benzoquinol methylase: BOX37_29370.
* dTDP-6-deoxy-beta-L-talose <=> dTDP-L-rhamnose (R10279, EC 5.1.3.25). Catalysed by dTDP-L-rhamnose 4-epimerase: BOX37_13675.
* Very-long-chain acyl-CoA <=> Very-long-chain alpha-carboxyacyl-CoA. ATP + Very-long-chain acyl-CoA + HCO3- <=> ADP + Orthophosphate + Very-long-chain alpha-carboxyacyl-CoA (R13256, EC 6.4.1.-). Catalysed by acetyl-CoA/propionyl-CoA/long-chain acyl-CoA carboxylase, biotin carboxylase, biotin carboxyl carrier protein: BOX37_04845; long-chain acyl-CoA carboxylase carboxyl transferase subunit: BOX37_00780, BOX37_02955; propionyl-CoA/long-chain acyl-CoA carboxylase carboxyl transferase subunit: BOX37_04870.
* Bilirubin <=> Biliverdin. Bilirubin + Oxidised coenzyme F420-(gamma-Glu)n <=> Biliverdin + Reduced coenzyme F420-(gamma-Glu)n (R12481, EC 1.3.98.-). Catalysed by F420H(2)-dependent biliverdin reductase: BOX37_11615.
* Links Long-chain (3R)-3-hydroxyacyl-[acyl-carrier protein] and Long-chain trans-2-enoyl-[acyl-carrier protein]. Long-chain (3R)-3-hydroxyacyl-[acyl-carrier protein] <=> Long-chain trans-2-enoyl-[acyl-carrier protein] + H2O (R13260, EC 4.2.1.-). Catalysed by meromycolic acid (3R)-3-hydroxyacyl-[acyl-carrier protein] dehydratase HadAB: BOX37_12080, BOX37_29300.
* Links Very-long-chain (3R)-3-hydroxyacyl-[acyl-carrier protein] and Very-long-chain 3-oxoacyl-[acyl-carrier protein]. Very-long-chain (3R)-3-hydroxyacyl-[acyl-carrier protein] + NADP+ <=> Very-long-chain 3-oxoacyl-[acyl-carrier protein] + NADPH + H+ (R13263, EC 1.1.1.-). Catalysed by meromycolic acid 3-oxoacyl-[acyl-carrier protein] reductase: BOX37_18750.
* Links Very-long-chain (3R)-3-hydroxyacyl-[acyl-carrier protein] and Very-long-chain trans-2-enoyl-[acyl-carrier protein]. Very-long-chain (3R)-3-hydroxyacyl-[acyl-carrier protein] <=> Very-long-chain trans-2-enoyl-[acyl-carrier protein] + H2O (R13264, EC 4.2.1.-). Catalysed by meromycolic acid (3R)-3-hydroxyacyl-[acyl-carrier protein] dehydratase HadAB: BOX37_12080, BOX37_29300.
* Links Very-long-chain acyl-[acyl-carrier protein] and Very-long-chain trans-2-enoyl-[acyl-carrier protein]. Very-long-chain acyl-[acyl-carrier protein] + NAD+ <=> Very-long-chain trans-2-enoyl-[acyl-carrier protein] + NADH + H+ (R13265, EC 1.3.1.118). Catalysed by meromycolic acid enoyl-[acyl-carrier protein] reductase: BOX37_18745.
* Meromycolic acid <=> Meromycoloyl-[acp Pks13]. ATP + Meromycolic acid + Acyl-carrier protein <=> AMP + Diphosphate + Meromycoloyl-[acp Pks13] (R13274, EC 6.2.1.-). Catalysed by fatty acyl-AMP ligase FadD32: BOX37_00770, BOX37_05415.
* Trehalose mycolic-beta-ketoester <=> Trehalose monomycolate. Trehalose monomycolate + NADP+ <=> Trehalose mycolic-beta-ketoester + NADPH + H+ (R13276). Catalysed by mycolic acid reductase: BOX37_06215.
* Trehalose monomycolate <=> Trehalose dimycolate + alpha,alpha-Trehalose. 2 Trehalose monomycolate <=> alpha,alpha-Trehalose + Trehalose dimycolate (R13277, EC 2.3.1.122). Catalysed by diacylglycerol O-acyltransferase / trehalose O-mycolyltransferase / mycolyltransferase Ag85: BOX37_00735, BOX37_00740, BOX37_00745, BOX37_08785.
* UDP-glucose <=> D-Glucose 1-phosphate. UTP + D-Glucose 1-phosphate <=> Diphosphate + UDP-glucose (R00289, EC 2.7.7.9). Catalysed by UTP--glucose-1-phosphate uridylyltransferase: BOX37_09135, BOX37_28440.
* UDP-glucose <=> Amylose. UDP-glucose + Amylose <=> UDP + Amylose (R00292, EC 2.4.1.11). Catalysed by glycogen synthase: BOX37_22940.
* Sucrose <=> D-Fructose. Sucrose + H2O <=> D-Fructose + D-Glucose (R00801, EC 3.2.1.20). Catalysed by alpha-glucosidase: BOX37_06435.
* UDP-glucose <=> alpha,alpha'-Trehalose 6-phosphate. UDP-glucose + alpha-D-Glucose 6-phosphate <=> UDP + alpha,alpha'-Trehalose 6-phosphate (R02737, EC 2.4.1.15). Catalysed by trehalose 6-phosphate synthase: BOX37_02500.
* (S)-3-Methyl-2-oxopentanoic acid + Enzyme N6-(lipoyl)lysine <=> [Dihydrolipoyllysine-residue (2-methylpropanoyl)transferase] S-(2-methylbutanoyl)dihydrolipoyllysine + CO2 (R04225, EC 1.2.4.4). Catalysed by 2-oxoisovalerate dehydrogenase E1 component subunit alpha: BOX37_05075; 2-oxoisovalerate dehydrogenase E1 component subunit beta: BOX37_05070; 2-oxoisovalerate dehydrogenase E1 component: BOX37_19005.
* Prephytoene diphosphate <=> all-trans-Phytoene + Diphosphate (R07270, EC 2.5.1.32). Catalysed by 15-cis-phytoene synthase: BOX37_08965, BOX37_19885.
* Enzyme N6-(dihydrolipoyl)lysine + NAD+ <=> Enzyme N6-(lipoyl)lysine + NADH + H+ (R07618, EC 1.8.1.4). Catalysed by dihydrolipoyl dehydrogenase: BOX37_20080, BOX37_30195.
* Long-chain acyl-[acyl-carrier protein] + NAD+ <=> Long-chain trans-2-enoyl-[acyl-carrier protein] + NADH + H+ (R13261, EC 1.3.1.118). Catalysed by meromycolic acid enoyl-[acyl-carrier protein] reductase: BOX37_18745.

## Other genes on the map
* BOX37_01030: nitric oxide synthase oxygenase [K00491; EC 1.14.14.47]
* BOX37_24405: L-lysine 6-monooxygenase [K10531; EC 1.14.13.195, 1.14.13.196]
* BOX37_05545: 3-oxoacyl-ACP synthase [K11608; EC 2.3.1.301]
* BOX37_30280: 3-oxoacyl-ACP synthase [K11608; EC 2.3.1.301]
* BOX37_30855: 3-oxoacyl-ACP synthase [K11608; EC 2.3.1.301]
* BOX37_00775: polyketide synthase [K12437]

Name of this pathway: Biosynthesis of secondary metabolites - Nocardia mangyaensis
KEGG pathway nsl01110

## Modules complete in this genome
* Valine/isoleucine biosynthesis, pyruvate => valine / 2-oxobutanoate => isoleucine (M00019)
* C10-C20 isoprenoid biosynthesis, bacteria (M00364)
* C10-C20 isoprenoid biosynthesis, archaea (M00365)
* Histidine biosynthesis, PRPP => histidine (M00026)
* Pantothenate biosynthesis, valine/L-aspartate => pantothenate (M00119)
* Threonine biosynthesis, aspartate => homoserine => threonine (M00018)
* Heme biosynthesis, plants and bacteria, glutamate => heme (M00121)
* C5 isoprenoid biosynthesis, non-mevalonate pathway (M00096)
* Lycopene biosynthesis, geranylgeranyl-PP => lycopene (M00097)
* Leucine biosynthesis, 2-oxoisovalerate => 2-oxoisocaproate (M00432)
* Siroheme biosynthesis, glutamyl-tRNA => siroheme (M00846)
* dTDP-L-Rha biosynthesis, Glc-1P => dTDP-L-Rha (M00793)
* Ornithine-ammonia cycle (M00978)
